A KEGG organism pathway
Organism: Levilactobacillus brevis KB290 (Prokaryotes > Bacteria > Bacilli > Levilactobacillus)
The steps and any description are KEGG's general ones. This genome's genes are matched to them by orthology.
Only part of this genome's gene assignments is listed here.

Reaction sequence 1 (genes listed for only part of it):
1) CO2 + D-Ribulose 1,5-bisphosphate => 3-Phospho-D-glycerate. Reaction R00024.
2) 3-Phospho-D-glycerate => 3-Phospho-D-glyceroyl phosphate. ATP + 3-Phospho-D-glycerate <=> ADP + 3-Phospho-D-glyceroyl phosphate (R01512, EC 2.7.2.3). Catalysed by phosphoglycerate kinase: LVISKB_0672.
3) 3-Phospho-D-glyceroyl phosphate => D-Glyceraldehyde 3-phosphate. D-Glyceraldehyde 3-phosphate + Orthophosphate + NAD+ <=> 3-Phospho-D-glyceroyl phosphate + NADH + H+ (R01061, EC 1.2.1.12). Catalysed by glyceraldehyde 3-phosphate dehydrogenase (phosphorylating): LVISKB_0671.
4) D-Glyceraldehyde 3-phosphate <=> Glycerone phosphate (R01015, EC 5.3.1.1). Catalysed by triosephosphate isomerase (TIM): LVISKB_0673.
5) D-Glyceraldehyde 3-phosphate + Glycerone phosphate => D-Fructose 1,6-bisphosphate. Reaction R01068.
6) D-Fructose 1,6-bisphosphate => D-Fructose 6-phosphate. Reaction R00762.
7) D-Fructose 6-phosphate + D-Glyceraldehyde 3-phosphate <=> D-Erythrose 4-phosphate + D-Xylulose 5-phosphate (R01067, EC 2.2.1.1). Catalysed by transketolase: LVISKB_1367.
8) D-Erythrose 4-phosphate + Glycerone phosphate => Sedoheptulose 1,7-bisphosphate. Reaction R01829.
9) From the product of step 7: D-Erythrose 4-phosphate + D-Fructose 6-phosphate => Sedoheptulose 7-phosphate + D-Glyceraldehyde 3-phosphate. Sedoheptulose 7-phosphate + D-Glyceraldehyde 3-phosphate <=> D-Erythrose 4-phosphate + D-Fructose 6-phosphate (R08575, EC 2.2.1.2). Catalysed by transaldolase: LVISKB_1216.
10) From the product of step 8: Sedoheptulose 1,7-bisphosphate => Sedoheptulose 7-phosphate. Reaction R01845.
11) Sedoheptulose 7-phosphate + D-Glyceraldehyde 3-phosphate <=> D-Ribose 5-phosphate + D-Xylulose 5-phosphate (R01641, EC 2.2.1.1). Catalysed by transketolase: LVISKB_1367.
12) D-Ribose 5-phosphate <=> D-Ribulose 5-phosphate (R01056, EC 5.3.1.6). Catalysed by ribose 5-phosphate isomerase A: LVISKB_0586.
13) From the product of step 11: D-Xylulose 5-phosphate => D-Ribulose 5-phosphate. D-Ribulose 5-phosphate <=> D-Xylulose 5-phosphate (R01529, EC 5.1.3.1). Catalysed by ribulose-phosphate 3-epimerase: LVISKB_1010.
14) D-Ribulose 5-phosphate => D-Ribulose 1,5-bisphosphate. Reaction R01523.

Name of this pathway: Carbon fixation in photosynthetic organisms - Levilactobacillus brevis KB290
KEGG pathway lbk00710
Class: Metabolism > Energy metabolism
